Lysine metabolism in Megasphaera elsdenii DSM 20460
Subsystem of AGORA 1.03 Megasphaera elsdenii DSM 20460, a genome-scale metabolic model of Megasphaera elsdenii DSM 20460. It holds 9 reactions and 8 genes.

1. 5-aminopentanoate:2-oxoglutarate aminotransferase (APTNAT), EC 2.6.1.48
   5-Aminopentanoate + 2-Oxoglutarate <-> L-glutamate(1-) + 5-Oxopentanoate  (cytosol)

2. L,L-diaminopimelate aminotransferase (26DAPLLAT)
   LL-2,6-Diaminoheptanedioate + 2-Oxoglutarate <-> L-glutamate(1-) + H2O + H+ + 2,3,4,5-Tetrahydrodipicolinate  (cytosol)
   Genes: g.28311.CDS.631

3. Dihydrodipicolinate reductase (NADPH), reversible (DHDPRyr)
   2,3-Dihydrodipicolinate + H+ + NADPH <-> NADP+ + 2,3,4,5-Tetrahydrodipicolinate  (cytosol)

4. N-acetyl-L,L-diaminopimelate deacetylase (DAPDA), EC 3.5.1.47
   H2O + N6-Acetyl-LL-2,6-diaminoheptanedioate <-> LL-2,6-Diaminoheptanedioate + acetate  (cytosol)
   Genes: g.28311.CDS.1055 or g.28311.CDS.372 or g.28311.CDS.1177 or g.28311.CDS.798

5. diaminopimelate epimerase (DAPE), EC 5.1.1.7
   LL-2,6-Diaminoheptanedioate <-> meso-2,6-Diaminoheptanedioate  (cytosol)
   Genes: g.28311.CDS.566

6. diaminopimelate decarboxylase (DAPDC), EC 4.1.1.20
   meso-2,6-Diaminoheptanedioate + H+ -> CO2 + L-lysinium(1+)  (cytosol)
   Genes: g.28311.CDS.1044

7. lysine decarboxylase (LYSDC), EC 4.1.1.18
   H+ + L-lysinium(1+) -> 1,5-Diaminopentane + CO2  (cytosol)
   Genes: g.28311.CDS.467

8. dihydrodipicolinate synthase (DHDPS)
   L-Aspartate 4-semialdehyde + pyruvate -> 2,3-Dihydrodipicolinate + 2 H2O + H+  (cytosol)

9. L-2-Amino-6-oxopimelate conversion to 2,3,4,5-Tetrahydrodipicolinate (spontaneous) (L2A6ODs)
   L-2-Amino-6-oxopimelate -> H2O + H+ + 2,3,4,5-Tetrahydrodipicolinate  (cytosol)

Genes: g.28311.CDS.631, g.28311.CDS.1055, g.28311.CDS.372, g.28311.CDS.1177, g.28311.CDS.798, g.28311.CDS.1044, g.28311.CDS.566, g.28311.CDS.467